Thiamine metabolism in Cutibacterium acnes HL002PA2
Subsystem of AGORA2 Cutibacterium acnes HL002PA2, a genome-scale metabolic model of Cutibacterium acnes HL002PA2, version 2.01. It holds 14 reactions and 23 genes.

1. 4-amino-5-hydroxymethyl-2-methylpyrimidine synthetase
   5-amino-1-(5-phospho-D-ribosyl)imidazole + H2O → 4-Amino-5-hydroxymethyl-2-methylpyrimidine + glycolaldehyde + 0.5 O2 + phosphate  (cytosol)

2. hydroxymethylpyrimidine kinase (ATP), EC 2.7.1.49
   4-Amino-5-hydroxymethyl-2-methylpyrimidine + ATP → 4-Amino-2-methyl-5-phosphomethylpyrimidine + ADP + H+  (cytosol)
   Genes: HMPREF9614_RS0111235

3. phosphomethylpyrimidine kinase, EC 2.7.4.7
   4-Amino-2-methyl-5-phosphomethylpyrimidine + ATP → 2-Methyl-4-amino-5-hydroxymethylpyrimidine diphosphate + ADP  (cytosol)
   Genes: 765116.3.1306_18.peg or 765116.3.694_18.peg

4. thiamine-phosphate diphosphorylase, EC 2.5.1.3
   2-Methyl-4-amino-5-hydroxymethylpyrimidine diphosphate + 4-Methyl-5-(2-phosphoethyl)-thiazole + H+ → Diphosphate + Thiamin monophosphate  (cytosol)
   Genes: HMPREF9614_RS01525 or HMPREF9614_RS07845

5. Thiamin Phosphatase, EC 3.1.3.1, 3.1.3.100, 3.1.3.2
   H2O + Thiamin monophosphate → phosphate + Thiamin  (cytosol)
   Genes: WP_032497236.1

6. thiamine kinase, EC 2.7.1.89
   ATP + Thiamin → ADP + H+ + Thiamin monophosphate  (cytosol)
   Genes: WP_002516658.1

7. thiamine-phosphate kinase, EC 2.7.4.16
   ATP + Thiamin monophosphate → ADP + Thiamine diphosphate  (cytosol)
   Genes: HMPREF9614_RS03770 or WP_002515338.1

8. Thiamine-phosphate diphosphorylase
   2-Methyl-4-amino-5-hydroxymethylpyrimidine diphosphate + 4-Methyl-5-[2-(phosphonooxy)ethyl]-1,3-thiazole-2-carboxylate + 2 H+ ⇌ CO2 + Diphosphate + Thiamin monophosphate  (cytosol)
   Genes: 765116.3.2074_5.peg or 765116.3.696_5.peg

9. thiaminase, EC 3.5.99.2
   H2O + Thiamin → 4-Amino-5-hydroxymethyl-2-methylpyrimidine + 4-Methyl-5-(2-hydroxyethyl)-thiazole + H+  (cytosol)
   Genes: HMPREF9614_RS06125 or WP_002513215.1

10. hydroxyethylthiazole kinase, EC 2.7.1.50
   4-Methyl-5-(2-hydroxyethyl)-thiazole + ATP → 4-Methyl-5-(2-phosphoethyl)-thiazole + ADP + H+  (cytosol)
   Genes: WP_002517956.1 or HMPREF9614_RS01520

11. Glycine oxidase, EC 1.4.3.19
   Glycine + O2 → Hydrogen peroxide + Iminoglycine  (cytosol)
   Genes: 765116.3.1120.peg

12. Thiazole synthase
   1-deoxy-D-xylulose 5-phosphate + Iminoglycine + Thiocarboxy-[ThiS protein] ⇌ 2-[(2R,5Z)-2-Carboxy-4-methylthiazol-5(2H)-ylidene]ethyl phosphate + 2 H2O + H+ + [ThiS protein]  (cytosol)
   Genes: 765116.3.1118.peg

13. Glycine oxidase, EC 1.4.3.19, 1.4.3.3
   Glycine + H2O + O2 → glyoxylate + Hydrogen peroxide + Ammonium  (cytosol)
   Genes: WP_002516648.1 or HMPREF9614_RS05890

14. thiazole phosphate synthesis
   ATP + L-cysteine + 1-deoxy-D-xylulose 5-phosphate + L-tyrosine → 4-Hydroxy-benzyl alcohol + 4-Methyl-5-(2-phosphoethyl)-thiazole + L-alanine + AMP + CO2 + H2O + H+ + Diphosphate  (cytosol)
   Genes: (WP_002516976.1 or HMPREF9614_RS02655) and unknown genes and HMPREF9614_RS05905 and unknown gene and HMPREF9614_RS05900